A KEGG organism pathway
Organism: Variovorax paradoxus S110 (Prokaryotes > Bacteria > Betaproteobacteria > Variovorax)
Derived from the reference map by orthology, which does not show that the pathway is active here.

[Reaction sequence 1 (genes listed for only part of it)]
(1) D-Glucose 1-phosphate => ADP-glucose. ATP + D-Glucose 1-phosphate <=> Diphosphate + ADP-glucose (R00948, EC 2.7.7.27). Catalysed by glucose-1-phosphate adenylyltransferase: Vapar_0413.
(2) ADP-glucose => Amylose. ADP-glucose + Amylose <=> ADP + Amylose (R02421, EC 2.4.1.21). Catalysed by starch synthase: Vapar_0412.
(3) Amylose <=> Starch (R02110, EC 2.4.1.18). Catalysed by 1,4-alpha-glucan branching enzyme: Vapar_1978, Vapar_0415.
(4) Starch => Maltodextrin. Starch + n H2O <=> (n+1) Maltodextrin (R11261, EC 3.2.1.68). Catalysed by isoamylase: Vapar_1982.
(5) Maltodextrin <=> 1-alpha-D-[(1->4)-alpha-D-Glucosyl](n-1)-alpha-D-glucopyranoside. Reaction R01824. No gene is listed for this step.
(6) 1-alpha-D-[(1->4)-alpha-D-Glucosyl](n-1)-alpha-D-glucopyranoside => alpha,alpha-Trehalose. 1-alpha-D-[(1->4)-alpha-D-Glucosyl](n-1)-alpha-D-glucopyranoside + H2O <=> alpha,alpha-Trehalose + Maltodextrin (R11256, EC 3.2.1.141). Catalysed by maltooligosyltrehalose trehalohydrolase: Vapar_1983.

[Reaction sequence 2]
(1) Starch => D-Glucose 1-phosphate. Starch + Orthophosphate <=> Amylose + D-Glucose 1-phosphate (R02111, EC 2.4.1.1). Catalysed by glycogen phosphorylase: Vapar_0411; 4-alpha-glucanotransferase: Vapar_1984; glycogen debranching enzyme: Vapar_0414.
(2) D-Glucose 1-phosphate <=> D-Glucose 6-phosphate (R08639, EC 5.4.2.2). Catalysed by phosphoglucomutase: Vapar_2943.

[Further reactions]
D-Glucose 1-phosphate => UDP-glucose. UTP + D-Glucose 1-phosphate <=> Diphosphate + UDP-glucose (R00289, EC 2.7.7.9). Catalysed by UTP--glucose-1-phosphate uridylyltransferase: Vapar_1299.
D-Glucose => D-Glucose 6-phosphate. ATP + D-Glucose <=> ADP + D-Glucose 6-phosphate (R00299, EC 2.7.1.2). Catalysed by glucokinase: Vapar_0982.
D-Glucose 6-phosphate <=> D-Fructose 6-phosphate (R00771, EC 5.3.1.9). Catalysed by glucose-6-phosphate isomerase: Vapar_1103.
UDP-glucose + D-Glucose 6-phosphate => alpha,alpha'-Trehalose 6-phosphate. UDP-glucose + alpha-D-Glucose 6-phosphate <=> UDP + alpha,alpha'-Trehalose 6-phosphate (R02737, EC 2.4.1.15). Catalysed by trehalose 6-phosphate synthase: Vapar_0985.
alpha,alpha'-Trehalose 6-phosphate => alpha,alpha-Trehalose. alpha,alpha'-Trehalose 6-phosphate + H2O <=> alpha,alpha-Trehalose + Orthophosphate (R02778, EC 3.1.3.12). Catalysed by trehalose 6-phosphate phosphatase: Vapar_0987.
alpha-Maltose 1-phosphate => Amylose. alpha-Maltose 1-phosphate + Amylose(n) <=> Orthophosphate + Amylose(n+2) (R09994, EC 2.4.99.16). Catalysed by starch synthase (maltosyl-transferring): Vapar_1979.
Cellobiose => D-Glucose. Cellobiose + H2O <=> 2 D-Glucose (R00306, EC 3.2.1.21). Catalysed by beta-glucosidase: Vapar_5523, Vapar_3136.
Cellodextrin => Cellobiose + D-Glucose. Cellodextrin + (n-2) H2O <=> (n-2) D-Glucose + Cellobiose (R02887, EC 3.2.1.21). Catalysed by beta-glucosidase: Vapar_5523, Vapar_3136.
Starch => D-Glucose. Starch + H2O <=> D-Glucose + Starch (R01790, EC 3.2.1.3). Catalysed by glucoamylase: Vapar_5525.
Starch <=> Dextrin + Maltose (R02112, EC 3.2.1.1). Catalysed by maltose alpha-D-glucosyltransferase / alpha-amylase: Vapar_1980, Vapar_1968.
Maltose => D-Glucose. Maltose + H2O <=> 2 D-Glucose (R00028, EC 3.2.1.20). Catalysed by alpha-glucosidase: Vapar_1969, Vapar_0416, Vapar_5528.
Maltose <=> alpha,alpha-Trehalose (R01557, EC 5.4.99.16). Catalysed by maltose alpha-D-glucosyltransferase / alpha-amylase: Vapar_1980, Vapar_1968.
Maltose => D-Glucose + Amylose. Amylose + n D-Glucose <=> n Maltose (R05196, EC 2.4.1.25). Catalysed by 4-alpha-glucanotransferase: Vapar_1984.
Dextrin => D-Glucose. Dextrin + H2O <=> D-Glucose + Dextrin (R01791, EC 3.2.1.3). Catalysed by glucoamylase: Vapar_5525.
Maltodextrin => Maltose. Maltodextrin + H2O <=> Maltose (R11262, EC 3.2.1.1). Catalysed by maltose alpha-D-glucosyltransferase / alpha-amylase: Vapar_1980, Vapar_1968.
Sucrose => D-Glucose + D-Fructose. Sucrose + H2O <=> D-Fructose + D-Glucose (R00801, EC 3.2.1.20). Catalysed by alpha-glucosidase: Vapar_1969, Vapar_0416, Vapar_5528.
D-Fructose => D-Fructose 6-phosphate. ATP + D-Fructose <=> ADP + D-Fructose 6-phosphate (R00760, EC 2.7.1.4). Catalysed by fructokinase: Vapar_1115.
beta-D-Glucoside => D-Glucose. beta-D-Glucoside + H2O <=> D-Glucose + ROH (R03527, EC 3.2.1.21). Catalysed by beta-glucosidase: Vapar_5523, Vapar_3136.

Name of this pathway: Starch and sucrose metabolism - Variovorax paradoxus S110
KEGG pathway vap00500
Class: Metabolism > Carbohydrate metabolism

[Modules complete in this genome]
Trehalose biosynthesis, D-glucose-1P => trehalose (M00565)
Glycogen degradation, glycogen => glucose-6P (M00855)
Glycogen biosynthesis, glucose-1P => glycogen/starch (M00854)
